One subsystem of AGORA2 Streptococcus agalactiae GB00663, a genome-scale metabolic model of Streptococcus agalactiae GB00663, version 2.01: 70 reactions and 50 genes.

1. 2,3-Cyclic UMP 3-nucleotidohydrolase, EC 3.1.4.16
   2,3-cyclic UMP(1-) + H2O -> 3-UMP(2-) + H+  (cytosol)
   Genes: SAG0338_RS117600 or WP_000033934.1

2. 2,3-Cyclic CMP 3-nucleotidohydrolase, EC 3.1.4.16
   2,3-Cyclic CMP + H2O -> 3-cmp + H+  (cytosol)
   Genes: WP_000033934.1 or SAG0338_RS117600

3. 2,3-Cyclic AMP 3-nucleotidohydrolase, EC 3.1.4.16
   2,3-Cyclic AMP + H2O -> 3-AMP(2-) + H+  (cytosol)
   Genes: WP_000033934.1 or SAG0338_RS117600

4. 2,3-Cyclic GMP 3-nucleotidohydrolase, EC 3.1.4.16
   2,3-Cyclic GMP + H2O -> 3-GMP + H+  (cytosol)
   Genes: WP_000033934.1 or SAG0338_RS117600

5. Adenylate Kinase, EC 2.7.4.3
   AMP + ATP <-> 2 ADP  (cytosol)
   Genes: 1154929.3.421_17.peg

6. Adentylate Kinase (GTP), EC 2.7.4.10, 2.7.4.4
   AMP + GTP <-> ADP + GDP  (cytosol)
   Genes: 1154929.3.421_17.peg

7. Adenylate Cyclase, EC 4.6.1.1
   ATP -> 3,5-cyclic AMP(1-) + Diphosphate  (cytosol)
   Genes: (SAG0338_RS115555 or WP_000149079.1) or (WP_000149079.1 or SAG0338_RS115555)

8. ADPribose Diphosphatase, EC 3.6.1.13
   ADPribose + H2O -> AMP + 2 H+ + alpha-D-Ribose 5-phosphate  (cytosol)
   Genes: SAG0338_RS119300 or QOR44_RS07540 [WP_000344991.1]

9. 3, 5-Bisphosphate Nucleotidase, EC 3.1.3.7, 3.1.3.97
   H2O + adenosine 3,5-bismonophosphate(4-) -> AMP + phosphate  (cytosol)

10. ATPcytidine 5-Phosphotransferase, EC 2.7.1.213, 2.7.1.48
   ATP + Cytidine -> ADP + CMP + H+  (cytosol)
   Genes: SAG0338_RS113695 or udk [WP_001227823.1]

11. cytidine kinase (GTP), EC 2.7.1.213, 2.7.1.48
   Cytidine + GTP -> CMP + GDP + H+  (cytosol)
   Genes: SAG0338_RS113695 or udk [WP_001227823.1]

12. Cytidylate Kinase (CMP), EC 2.7.4.14, 2.7.4.25
   ATP + CMP <-> ADP + CDP  (cytosol)
   Genes: cmk [WP_001084720.1] or SAG0338_RS111640

13. adenylate kinase (CTP)
   AMP + CTP <-> ADP + CDP  (cytosol)
   Genes: 1154929.3.421_17.peg

14. Nucleoside-Diphosphate Kinase (ATP:CDP), EC 2.7.4.6
   ATP + CDP <-> ADP + CTP  (cytosol)
   Genes: SAG0338_RS113345 or WP_000438314.1

15. ribonucleoside-triphosphate reductase (CTP), EC 1.17.4.2
   CTP + Reduced thioredoxin -> dCTP + H2O + Oxidized thioredoxin  (cytosol)
   Genes: SAG0338_RS112790

16. adenylate kinase (dCTP)
   AMP + dCTP <-> ADP + dCDP  (cytosol)
   Genes: 1154929.3.421_17.peg

17. Cytidylate Kinase (dCMP), EC 2.7.4.13, 2.7.4.14, 2.7.4.25
   ATP + dCMP <-> ADP + dCDP  (cytosol)
   Genes: SAG0338_RS111640 or cmk [WP_001084720.1]

18. Nucleoside-Diphosphate Kinase (ATP:dCDP), EC 2.7.4.6
   ATP + dCDP <-> ADP + dCTP  (cytosol)
   Genes: SAG0338_RS113345 or WP_000438314.1

19. Ribonucleoside-Diphosphate Reductase (CDP), EC 1.17.4.1
   CDP + Reduced thioredoxin -> dCDP + H2O + Oxidized thioredoxin  (cytosol)
   Genes: (SAG0338_RS113735 or SAG0338_RS117085) and (SAG0338_RS113730 or SAG0338_RS117095) and (SAG0338_RS117605 or SAG0338_RS117090)

20. Deoxyuridine Kinase (ATP:Deoxyuridine), EC 2.7.1.145, 2.7.1.21
   ATP + Deoxyuridine -> ADP + dUMP + H+  (cytosol)
   Genes: SAG0338_RS115640 or QOR44_RS05390 [WP_000068109.1]

21. Thymidylate Synthase, EC 2.1.1.45
   dUMP + 5,10-Methylenetetrahydrofolate -> 7,8-Dihydrofolate + dTMP  (cytosol)
   Genes: 1154929.3.2111_20.peg

22. DTMP Kinase, EC 2.7.4.12, 2.7.4.13, 2.7.4.9
   ATP + dTMP -> ADP + dTDP  (cytosol)
   Genes: SAG0338_RS119445 or WP_000715592.1

23. adenylate kinase (dTTP)
   AMP + dTTP <-> ADP + dTDP  (cytosol)
   Genes: 1154929.3.421_17.peg

24. Nucleoside-Diphosphate Kinase (ATP:dTDP), EC 2.7.4.6
   ATP + dTDP <-> ADP + dTTP  (cytosol)
   Genes: SAG0338_RS113345 or WP_000438314.1

25. ATP:dUMP Phosphotransferase, EC 3.2.1.18
   ATP + dUMP <-> ADP + dUDP  (cytosol)
   Genes: SAG0338_RS118215 or gmk [WP_000003861.1]

26. adenylate kinase (dUTP)
   AMP + dUTP <-> ADP + dUDP  (cytosol)
   Genes: 1154929.3.421_17.peg

27. Nucleoside-Diphosphate Kinase (ATP:dUDP), EC 2.7.4.6
   ATP + dUDP <-> ADP + dUTP  (cytosol)
   Genes: SAG0338_RS113345 or WP_000438314.1

28. Deoxyuridine Phosphorylase, EC 2.4.2.1, 2.4.2.2, 2.4.2.3, 2.4.2.4
   Deoxyuridine + phosphate <-> 2-Deoxy-D-ribose 1-phosphate + uracil  (cytosol)
   Genes: (SAG0338_RS113080 or SAG0338_RS113070) or (WP_000173383.1 or WP_001866071.1 or deoD [WP_000022113.1])

29. Nucleoside-Diphosphate Kinase (ATP:GDP), EC 2.7.4.6
   ATP + GDP <-> ADP + GTP  (cytosol)
   Genes: SAG0338_RS113345 or WP_000438314.1

30. Nucleoside-Diphosphate Kinase (ATP:DIDP), EC 2.7.4.6
   ATP + dIDP <-> ADP + dITP(4-)  (cytosol)
   Genes: WP_000438314.1

31. Nucleoside-Diphosphate Kinase (ATP:UDP), EC 2.7.4.6
   ATP + UDP <-> ADP + UTP  (cytosol)
   Genes: 1154929.3.1703_16.peg

32. CTP Synthase (NH3), EC 6.3.4.2
   ATP + Ammonium + UTP -> ADP + CTP + 2 H+ + phosphate  (cytosol)
   Genes: SAG0338_RS119015 or (SAG0338_RS118925 or WP_000514047.1)

33. UTPcytidine 5-phosphotransferase, EC 2.7.1.48
   Cytidine + UTP -> CMP + H+ + UDP  (cytosol)
   Genes: SAG0338_RS113695 or udk [WP_001227823.1]

34. ribonucleoside-triphosphate reductase (UTP), EC 1.17.4.2
   Reduced thioredoxin + UTP -> dUTP + H2O + Oxidized thioredoxin  (cytosol)
   Genes: SAG0338_RS112790

35. Uridine triphosphate:AMP phosphotransferase, EC 2.7.4.10
   AMP + UTP <-> ADP + UDP  (cytosol)
   Genes: 1154929.3.421_17.peg

36. ATP:nucleoside-phosphate phosphotransferase
   ATP + Nucleoside phosphate <-> ADP + Nucleoside diphosphate  (cytosol)
   Genes: SAG0338_RS118215 or gmk [WP_000003861.1]

37. 5-Nucleotidase (AMP), EC 3.1.3.5
   AMP + H2O -> Adenosine + phosphate  (cytosol)
   Genes: SAG0338_RS111370

38. Adenosine Kinase, EC 2.7.1.20, 2.7.1.74
   Adenosine + ATP -> ADP + AMP + H+  (cytosol)
   Genes: coaE [WP_000930246.1] or SAG0338_RS112125

39. Purine-Nucleoside Phosphorylase (Adenosine), EC 2.4.2.1
   Adenosine + phosphate <-> Adenine + alpha-D-Ribose 1-phosphate  (cytosol)
   Genes: (SAG0338_RS113070 or SAG0338_RS113080) or (deoD [WP_000022113.1] or WP_000173383.1 or WP_001866071.1)

40. Purine-Nucleoside Phosphorylase (Xanthosine), EC 2.4.2.-, 2.4.2.1
   phosphate + xanthosine <-> alpha-D-Ribose 1-phosphate + Xanthine  (cytosol)
   Genes: (SAG0338_RS113070 or SAG0338_RS113080) or (WP_000173383.1 or WP_001866071.1 or deoD [WP_000022113.1])

41. Ribonucleoside-Diphosphate Reductase (ADP), EC 1.17.4.1
   ADP + Reduced thioredoxin -> dADP + H2O + Oxidized thioredoxin  (cytosol)
   Genes: (SAG0338_RS113730 or SAG0338_RS117095) and (SAG0338_RS117090 or SAG0338_RS117605) and (SAG0338_RS117085 or SAG0338_RS113735)

42. adenylate kinase (dATP)
   AMP + dATP <-> ADP + dADP  (cytosol)
   Genes: 1154929.3.421_17.peg

43. guanylate kinase (GMPdATP), EC 2.7.4.8
   dATP + GMP <-> dADP + GDP  (cytosol)
   Genes: SAG0338_RS118215 or gmk [WP_000003861.1]

44. Nucleoside-Diphosphate Kinase (ATP:dADP), EC 2.7.4.6
   ATP + dADP <-> ADP + dATP  (cytosol)
   Genes: SAG0338_RS113345 or WP_000438314.1

45. ATP:AMP Phosphotransferase Ec:2.7.4.11
   ATP + dAMP(2-) <-> ADP + dADP  (cytosol)
   Genes: SAG0338_RS119485 or WP_001050420.1

46. Ribonucleoside-Diphosphate Reductase (GDP), EC 1.17.4.1
   GDP + Reduced thioredoxin -> dGDP + H2O + Oxidized thioredoxin  (cytosol)
   Genes: (SAG0338_RS117605 or SAG0338_RS117090) and (SAG0338_RS113730 or SAG0338_RS117095) and (SAG0338_RS117085 or SAG0338_RS113735)

47. adenylate kinase (dGTP)
   AMP + dGTP <-> ADP + dGDP  (cytosol)
   Genes: 1154929.3.421_17.peg

48. Deoxyguanylate Kinase (dGMP:ATP), EC 2.7.4.12, 2.7.4.13, 2.7.4.8
   ATP + dGMP <-> ADP + dGDP  (cytosol)
   Genes: (SAG0338_RS118215 or gmk [WP_000003861.1]) or (SAG0338_RS118215 or gmk [WP_000003861.1])

49. Nucleoside-Diphosphate Kinase (ATP:dGDP), EC 2.7.4.6
   ATP + dGDP <-> ADP + dGTP  (cytosol)
   Genes: SAG0338_RS113345 or WP_000438314.1

50. Nucleoside triphosphate tripolyhydrolase, EC 3.1.5.1
   dGTP + H2O -> Deoxyguanosine + triphosphate(5-)  (cytosol)
   Genes: SAG0338_RS115060

51. ATP:Deoxyguanosine 5-Phosphotransferase, EC 2.7.1.113
   ATP + Deoxyguanosine -> ADP + dGMP + H+  (cytosol)
   Genes: ((SAG0338_RS117295 or WP_000909526.1) and SAG0338_RS117295) or SAG0338_RS117295

52. 5-Nucleotidase (dGMP), EC 3.1.3.5, 3.1.3.89
   dGMP + H2O -> Deoxyguanosine + phosphate  (cytosol)
   Genes: SAG0338_RS111370

53. adenylate kinase (Inorganic triphosphate), EC 2.7.4.3
   AMP + triphosphate(5-) <-> ADP + Diphosphate  (cytosol)
   Genes: WP_001050420.1 or SAG0338_RS119485

54. Ribonucleoside-Diphosphate Reductase (UDP), EC 1.17.4.1
   Reduced thioredoxin + UDP -> dUDP + H2O + Oxidized thioredoxin  (cytosol)
   Genes: (SAG0338_RS113730 or SAG0338_RS117095) and (SAG0338_RS117605 or SAG0338_RS117090) and (SAG0338_RS113735 or SAG0338_RS117085)

55. ribonucleoside-triphosphate reductase (ATP), EC 1.17.4.2
   ATP + Reduced thioredoxin -> dATP + H2O + Oxidized thioredoxin  (cytosol)
   Genes: SAG0338_RS112790

56. ribonucleoside-triphosphate reductase (GTP), EC 1.17.4.2
   GTP + Reduced thioredoxin -> dGTP + H2O + Oxidized thioredoxin  (cytosol)
   Genes: SAG0338_RS112790

57. Thymidine Kinase (ATP:Thymidine), EC 2.7.1.145, 2.7.1.21
   ATP + Thymidine -> ADP + dTMP + H+  (cytosol)
   Genes: QOR44_RS05390 [WP_000068109.1] or SAG0338_RS115640

58. UMP Kinase, EC 2.7.4.14, 2.7.4.22, 2.7.4.4
   ATP + UMP <-> ADP + UDP  (cytosol)
   Genes: (WP_001050420.1 or SAG0338_RS119485) or (gmk [WP_000003861.1] or SAG0338_RS118215)

59. Adenylosuccinate Synthase, EC 6.3.4.4
   L-aspartate + GTP + IMP -> N6-(1,2-Dicarboxyethyl)-AMP + GDP + 2 H+ + phosphate  (cytosol)
   Genes: 1154929.3.879.peg

60. ITPcytidine 5-phosphotransferase, EC 2.7.4.14
   Cytidine + ITP(3-) -> CMP + H+ + IDP(3-)  (cytosol)
   Genes: SAG0338_RS111640 or cmk [WP_001084720.1]

61. Nucleoside-Diphosphate Kinase (ATP:IDP), EC 2.7.4.6
   ATP + IDP(3-) <-> ADP + ITP(3-)  (cytosol)
   Genes: SAG0338_RS113345 or WP_000438314.1

62. Deoxyadenosine Deaminase, EC 3.5.4.4
   2-deoxyadenosine + H2O + H+ -> Deoxyinosine + Ammonium  (cytosol)
   Genes: SAG0338_RS115185 or WP_000189639.1

63. Deoxyadenosine Kinase, EC 2.7.1.145, 2.7.1.74, 2.7.1.76
   ATP + 2-deoxyadenosine -> ADP + dAMP(2-) + H+  (cytosol)
   Genes: SAG0338_RS117295 and (WP_000909526.1 or SAG0338_RS117295)

64. 5-Nucleotidase (dAMP), EC 3.1.3.5, 3.1.3.89
   dAMP(2-) + H2O -> 2-deoxyadenosine + phosphate  (cytosol)
   Genes: SAG0338_RS111370

65. Guanylate Kinase (GMP:ATP), EC 2.7.4.8
   ATP + GMP <-> ADP + GDP  (cytosol)
   Genes: (SAG0338_RS118215 or gmk [WP_000003861.1]) or (gmk [WP_000003861.1] or SAG0338_RS118215)

66. GMP Reductase, EC 1.7.1.7
   GMP + 2 H+ + NADPH -> IMP + NADP+ + Ammonium  (cytosol)
   Genes: 1154929.3.1217.peg

67. IMP Dehydrogenase, EC 1.1.1.205
   H2O + IMP + NAD+ -> H+ + NADH + Xanthosine 5-phosphate  (cytosol)
   Genes: 1154929.3.204_19.peg

68. GMP Synthase, EC 6.3.5.2
   ATP + L-glutamine + H2O + Xanthosine 5-phosphate -> AMP + L-glutamate + GMP + 2 H+ + Diphosphate  (cytosol)
   Genes: 1154929.3.1876_17.peg

69. 5-Nucleotidase (GMP), EC 3.1.3.5
   GMP + H2O -> Guanosine + phosphate  (cytosol)
   Genes: SAG0338_RS111370

70. 5-Nucleotidase (XMP), EC 3.1.3.5
   H2O + Xanthosine 5-phosphate -> phosphate + xanthosine  (cytosol)
   Genes: SAG0338_RS111370

Subsystem: Nucleotide interconversion